KBase model GCF_000018105.1: Lipopolysaccharide biosynthesis
Organism: Acaryochloris marina MBIC11017
18 reactions and 9 genes.
The model file names no subsystems; reactions are grouped by the subsystem or pathway that their identifiers have in BiGG, VMH, KEGG or MetaCyc, so a group may be only a fragment of its pathway.

- H2O + Phosphoenolpyruvate + D-Arabinose5-phosphate => Phosphate + 3-Deoxy-D-manno-octulosonate8-phosphate in the cytosol. phosphoenolpyruvate:D-arabinose-5-phosphate C-(1-carboxyvinyl)transferase (phosphate-hydrolysing, 2-carboxy-2-oxoethyl-forming) (EC 2.5.1.55, 4.1.2.16), encoded by AM1_RS09855.
- H2O + 3-Deoxy-D-manno-octulosonate8-phosphate => Phosphate + KDO in the cytosol. 3-Deoxy-D-manno-octulosonate-8-phosphate 8-phosphohydrolase (EC 3.1.3.45), encoded by AM1_RS09860.
- CTP + KDO => PPi + H+ + CMP-KDO in the cytosol. CTP:3-deoxy-D-manno-octulosonate cytidylyltransferase (EC 2.7.7.38), encoded by AM1_RS09850.
- CMP-KDO + KDO-lipid IV(A) => CMP + H+ + kdo2-lipid iva in the cytosol. CMP-3-deoxy-D-manno-oct-2-ulosonate:(KDO)-lipid IVA 3-deoxy-D-manno-oct-2-ulosonate transferase (EC 2.4.99.13), no gene assigned.
- kdo2-lipid iva + Dodecanoyl-ACP => Lauroyl-KDO2-lipid IV(A) + ACP in the cytosol. Endotoxin Synthesis (lauroyl transferase) (EC 2.3.1.-, 2.3.1.241), no gene assigned.
- Lauroyl-KDO2-lipid IV(A) + Myristoyl-ACP => kdo2-lipid a + ACP in the cytosol. Endotoxin Synthesis (myristoyl transferase) (EC 2.3.1.-), no gene assigned.
- CMP-KDO + Lipid IV(A) => CMP + H+ + KDO-lipid IV(A) in the cytosol. CMP-3-deoxy-D-manno-oct-2-ulosonate:lipid IVA 3-deoxy-D-manno-oct-2-ulosonate transferase (EC 2.4.99.12), no gene assigned.
- UDP-N-acetylglucosamine + H+ + HMA => UDP-3-O-(beta-hydroxymyristoyl)-N-acetylglucosamine + ACP in the cytosol. (R)-3-Hydroxytetradecanoly-[acyl-carrier-protein]:UDP-N-acetyl-glucosamine 3-O-(3-hydroxytetradecanoyl)transferase (EC 2.3.1.129), encoded by AM1_RS02540.
- H2O + UDP-3-O-(beta-hydroxymyristoyl)-N-acetylglucosamine <=> Acetate + UDP-3-O-(beta-hydroxymyristoyl)-D-glucosamine in the cytosol. UDP-3-O-[(3R)-3-hydroxymyristoyl]-N-acetylglucosamine amidohydrolase (EC 3.5.1.108), encoded by AM1_RS02555.
- UDP-3-O-(beta-hydroxymyristoyl)-D-glucosamine + HMA => UDP-2,3-bis(3-hydroxytetradecanoyl)glucosamine + ACP in the cytosol. (3R)-3-hydroxymyristoyl-[acyl-carrier protein]:UDP-3-O-[(3R)-3-hydroxymyristoyl]-alpha-D-glucosamine N-acetyltransferase (EC 2.3.1.191), encoded by AM1_RS06005.
- UDP-2,3-bis(3-hydroxytetradecanoyl)glucosamine + Lipid X <=> UDP + Lipid A disaccharide in the cytosol. UDP-2,3-bis(3-hydroxytetradecanoyl)glucosamine:2,3-bis-(3-hydroxytetradecanoyl)-alpha-D-glucosaminyl-1-phosphate 2,3-bis(3-hydroxytetradecanoyl)-glucosaminyltransferase (EC 2.4.1.182), encoded by AM1_RS14390 and AM1_RS02535.
- ATP + Lipid A disaccharide => ADP + H+ + Lipid IV(A) in the cytosol. ATP:2,3,2',3'-tetrakis(3-hydroxytetradecanoyl)-D-glucosaminyl-beta-D-1,6-glucosaminyl-alpha-phosphate 4-O'-phosphotransferase (EC 2.7.1.130), no gene assigned.
- H2O + UDP-2,3-bis(3-hydroxytetradecanoyl)glucosamine => 2 H+ + UMP + Lipid X in the cytosol. UDP-2,3-bis[(3R)-3-hydroxymyristoyl]-alpha-D-glucosamine 2,3-bis[(3R)-3-hydroxymyristoyl]-beta-D-glucosaminyl 1-phosphate phosphohydrolase (EC 3.6.1.54), no gene assigned.
- Sedoheptulose7-phosphate => D-Glycero-D-manno-heptose7-phosphate in the cytosol. D-glycero-beta-D-manno-heptose-7-phosphate aldose-ketose-isomerase (EC 5.3.1.28), no gene assigned.
- ATP + D-Glycero-D-manno-heptose7-phosphate => ADP + H+ + D-Glycero-D-manno-heptose1-7-bisphosphate in the cytosol. ATP:D-glycero-beta-D-manno-heptose 7-phosphate 1-phosphotransferase (EC 2.7.1.167), no gene assigned.
- H2O + D-Glycero-D-manno-heptose1-7-bisphosphate => Phosphate + D-Glycero-D-manno-heptose1-phosphate in the cytosol. D-glycero-beta-D-manno-heptose 1,7-bisphosphate 7-phosphohydrolase (EC 3.1.3.82), encoded by AM1_RS35500.
- ATP + D-Glycero-D-manno-heptose1-phosphate => PPi + ADP-D-glycero-D-manno-heptose in the cytosol. ATP:D-glycero-beta-D-manno-heptose 1-phosphate adenylyltransferase (EC 2.7.7.70), no gene assigned.
- ADP-D-glycero-D-manno-heptose => ADP-L-glycero-D-manno-heptose in the cytosol. ADP-D-glycero-D-manno-heptose 6-epimerase (EC 5.1.3.20), no gene assigned.

Genes: AM1_RS09855, AM1_RS09860, AM1_RS35500, AM1_RS14390, AM1_RS02535, AM1_RS06005, AM1_RS02555, AM1_RS09850, AM1_RS02540